Gut microbiome atlas model msp_1412: Lipopolysaccharide biosynthesis
Organism: Prevotella disiens (metagenomic species pangenome msp_1412)
11 reactions.
The model file names no subsystems; reactions are grouped by the subsystem or pathway that their identifiers have in BiGG, VMH, KEGG or MetaCyc, so a group may be only a fragment of its pathway.

reaction | equation | compartment | EC | gene rule | PMID
CTP:3-deoxy-D-manno-octulosonate cytidylyltransferase | CTP + KDO → PPi + CMP-KDO | cytosol | 2.7.7.38 | - | -
3-deoxy-D-manno-octulosonic acid transferase | CMP-KDO + Lipid IV(A) ⇌ CMP + KDO-lipid IV(A) | cytosol | 2.-.-.- | - | -
3-deoxy-D-manno-octulosonic acid transferase | CMP-KDO + KDO-lipid IV(A) ⇌ CMP + kdo2-lipid iva | cytosol | 2.-.-.- | - | -
Endotoxin Synthesis (lauroyl transferase) | kdo2-lipid iva + Dodecanoyl-ACP → Lauroyl-KDO2-lipid IV(A) + ACP | cytosol | 2.3.1.- | - | -
D-glycero-D-manno-heptose 1,7-bisphosphate phosphatase | H2O + D-Glycero-D-manno-heptose1-7-bisphosphate → Phosphate + H+ + D-Glycero-D-manno-heptose1-phosphate | cytosol | 3.1.-.- | - | -
(R)-3-Hydroxytetradecanoly-[acyl-carrier-protein]:UDP-N-acetyl- | UDP-N-acetylglucosamine + HMA → UDP-3-O-(beta-hydroxymyristoyl)-N-acetylglucosamine + ACP | cytosol | 2.3.1.129 | - | -
UDP-3-O-acetylglucosamine deacetylase | H2O + UDP-3-O-(beta-hydroxymyristoyl)-N-acetylglucosamine → Acetate + UDP-3-O-(beta-hydroxymyristoyl)-D-glucosamine | cytosol | 3.5.1.- | - | -
UDP-3-O-(3-hydroxymyristoyl)glucosamine acyltransferase | UDP-3-O-(beta-hydroxymyristoyl)-D-glucosamine + HMA → H+ + UDP-2,3-bis(3-hydroxytetradecanoyl)glucosamine + ACP | cytosol | 2.3.1.- | - | -
UDP-2,3-bis(3-hydroxytetradecanoyl)glucosamine diphosphatase | H2O + UDP-2,3-bis(3-hydroxytetradecanoyl)glucosamine → UMP + Lipid X | cytosol | 3.6.1.- | - | -
UDP-2,3-bis(3-hydroxytetradecanoyl)-beta-D-glucosamine:2,3-bis-(3- | UDP-2,3-bis(3-hydroxytetradecanoyl)glucosamine + Lipid X ⇌ UDP + Lipid A disaccharide | cytosol | 2.4.1.182 | - | -
ATP:2,3,2',3'-tetrakis(3-hydroxytetradecanoyl)-D-glucosaminyl-beta- | ATP + Lipid A disaccharide → ADP + Lipid IV(A) | cytosol | 2.7.1.130 | - | -